Streptomycin biosynthesis - Bordetella pertussis 18323
KEGG pathway bper00521
Organism: Bordetella pertussis 18323 (Prokaryotes > Bacteria > Betaproteobacteria > Bordetella)
The steps and any description are KEGG's general ones. This genome's genes are matched to them by orthology.
Class: Metabolism > Biosynthesis of other secondary metabolites

Streptomycin is an aminocyclitol-aminoglycoside antibiotic produced by Streptomyces griseus. Streptomycin consists of aminocyclitol (streptidine), 6-deoxyhexose (streptose), and N-methyl-L-glucosamine moieties, which are formed by independent biosynthetic pathways. All of the moieties are derived from D-glucose. The streptidine moiety is synthesized via myo-inositol, which is then oxidized at C-1 and transaminated to give scyllo-inosamine. After phosphorylation, the compound is transamidinated by arginine. The same procedure is repeated at the C-3 position. The streptose moiety is made from D-glucose via a dTDP-glucose pathway. The exact biosynthetic route for the N-methyl-L-glucosamine moiety is unknown, though the biosynthetic gene cluster have been proposed.

dTDP-L-Rha biosynthesis, Glc-1P => dTDP-L-Rha (module M00793, partly present)
(1) D-Glucose 1-phosphate => dTDP-glucose. Reaction R02328. No gene is listed for this step.
(2) dTDP-glucose => dTDP-4-oxo-6-deoxy-D-glucose. dTDP-glucose <=> dTDP-4-oxo-6-deoxy-D-glucose + H2O (R06513, EC 4.2.1.46). Catalysed by dTDP-glucose 4,6-dehydratase: rfbB (BN118_0181).
(3) dTDP-4-oxo-6-deoxy-D-glucose <=> dTDP-4-dehydro-beta-L-rhamnose (R06514, EC 5.1.3.13). Catalysed by dTDP-4-dehydrorhamnose 3,5-epimerase: rfbC (BN118_0179).
(4) dTDP-4-dehydro-beta-L-rhamnose => dTDP-L-rhamnose. dTDP-L-rhamnose + NADP+ <=> dTDP-4-dehydro-beta-L-rhamnose + NADPH + H+ (R02777, EC 1.1.1.133). Catalysed by dTDP-4-dehydrorhamnose reductase: rfbD (BN118_0180).

Further reactions
D-Glucose 1-phosphate <=> D-Glucose 6-phosphate (R08639, EC 5.4.2.2). Catalysed by phosphomannomutase / phosphoglucomutase: pgm (BN118_0978), pgm (BN118_2806).
1D-myo-Inositol 3-phosphate => myo-Inositol. 1D-myo-Inositol 3-phosphate + H2O <=> myo-Inositol + Orthophosphate (R01187, EC 3.1.3.25). Catalysed by myo-inositol-1(or 4)-monophosphatase: suhB (BN118_0901), BN118_3039.
